Cardiolipin Biosynthesis CL(i-13:0/a-15:0/a-13:0/i-21:0) (SMP0055619, PW056536)

Organism: Homo sapiens
Category: Metabolite Pathway / Disease

Steps:
1. NADH + Dihydroxyacetone phosphate + Hydrogen Ion => NAD + Glycerol 3-phosphate; catalysed by Glycerol-3-phosphate dehydrogenase [NAD(+)], cytoplasmic (GPD1)
2. Isotridecanoyl-CoA + Glycerol 3-phosphate => Coenzyme A + LPA(i-13:0/0:0); catalysed by Glycerol-3-phosphate acyltransferase 1, mitochondrial (GPAM)
3. LPA(i-13:0/0:0) + Anteisopentadecanoyl-CoA => Coenzyme A + PA(i-13:0/a-15:0); catalysed by 1-acyl-sn-glycerol-3-phosphate acyltransferase epsilon (AGPAT5)
4. Cytidine triphosphate + PA(i-13:0/a-15:0) => CDP-DG(i-13:0/a-15:0) + Pyrophosphate; catalysed by Phosphatidate cytidylyltransferase 2 (CDS2); EC 2.7.7.41
5. CDP-DG(i-13:0/a-15:0) + Glycerol 3-phosphate => PGP(i-13:0/a-15:0) + Cytidine monophosphate; catalysed by CDP-diacylglycerol--glycerol-3-phosphate 3-phosphatidyltransferase, mitochondrial (PGS1); EC 2.7.8.5
6. PGP(i-13:0/a-15:0) + Water => PG(i-13:0/a-15:0) + Phosphate; catalysed by Phosphatidylglycerophosphatase and protein-tyrosine phosphatase 1 (PTPMT1)
7. CDP-DG(a-13:0/i-21:0) + PG(i-13:0/a-15:0) => Cytidine monophosphate + CL(i-13:0/a-15:0/a-13:0/i-21:0); catalysed by Cardiolipin synthase (CRLS1)

Linked pathways:
Glycolysis via Dihydroxyacetone phosphate

Proteins:
Phosphatidate cytidylyltransferase 2 (CDS2, O95674); Cardiolipin synthase (CRLS1, Q9UJA2); CDP-diacylglycerol--glycerol-3-phosphate 3-phosphatidyltransferase, mitochondrial (PGS1, Q32NB8); Glycerol-3-phosphate acyltransferase 1, mitochondrial (GPAM, Q9HCL2); Glycerol-3-phosphate dehydrogenase [NAD(+)], cytoplasmic (GPD1, P21695); Phosphatidylglycerophosphatase and protein-tyrosine phosphatase 1 (PTPMT1, Q8WUK0); 1-acyl-sn-glycerol-3-phosphate acyltransferase epsilon (AGPAT5, Q9NUQ2)

Metabolites:
Anteisopentadecanoyl-CoA; CDP-DG(a-13:0/i-21:0); CDP-DG(i-13:0/a-15:0); CL(i-13:0/a-15:0/a-13:0/i-21:0); Coenzyme A; Cytidine monophosphate; Cytidine triphosphate; Dihydroxyacetone phosphate; Glycerol 3-phosphate; Hydrogen Ion; Isotridecanoyl-CoA; LPA(i-13:0/0:0); NAD; NADH; PA(i-13:0/a-15:0); PG(i-13:0/a-15:0); PGP(i-13:0/a-15:0); Phosphate; Pyrophosphate; Water

Summary:
Cardiolipin (CL) is an important component of the inner mitochondrial membrane where it constitutes about 20% of the total lipid composition. It is essential for the optimal function of numerous enzymes that are involved in mitochondrial energy metabolism. (Wikipedia) Cardiolipin biosynthesis occurs mainly in the mitochondria, but there also exists an alternative synthesis route for CDP-diacylglycerol that takes place in the endoplasmic reticulum. This second route may supplement this pathway. All membrane-localized enzymes are coloured dark green in the image. First, dihydroxyacetone phosphate (or glycerone phosphate) from glycolysis is used by the cytosolic enzyme glycerol-3-phosphate dehydrogenase [NAD(+)] to synthesize sn-glycerol 3-phosphate. Second, the mitochondrial outer membrane enzyme glycerol-3-phosphate acyltransferase esterifies an acyl-group to the sn-1 position of sn-glycerol 3-phosphate to form 1-acyl-sn-glycerol 3-phosphate (lysophosphatidic acid or LPA). Third, the enzyme 1-acyl-sn-glycerol-3-phosphate acyltransferase converts LPA into phosphatidic acid (PA or 1,2-diacyl-sn-glycerol 3-phosphate) by esterifying an acyl-group to the sn-2 position of the glycerol backbone. PA is then transferred to the inner mitochondrial membrane to continue cardiolipin synthesis. Fourth, magnesium-dependent phosphatidate cytidylyltransferase catalyzes the conversion of PA into CDP-diacylglycerol. Fifth, CDP-diacylglycerol--glycerol-3-phosphate 3-phosphatidyltransferase synthesizes phosphatidylglycerophosphate (PGP). Sixth, phosphatidylglycerophosphatase and protein-tyrosine phosphatase dephosphorylates PGP to form phosphatidylglycerol (PG). Last, cardiolipin synthase catalyzes the synthesis of cardiolipin by transferring a phosphatidyl group from a second CDP-diacylglycerol to PG. It requires a divalent metal cation cofactor. Newly synthesized cardiolipins undergo remodeling, a process carried out by the enzyme tafazzin. A mutated tafazzin gene disrupts this post-synthetic remodeling and causes Barth syndrome (BTHS), an X-linked human disease (PMID: 16973164). BTHS patients seem to lack acyl specificity and consequently, many potential cardiolipin species can exist (PMID: 16226238).

References:
PMID 16678169, PMID 21173190, PMID 22409430, PMID 18238778, PMID 16460752, PMID 24549054, PMID 7772607, PMID 14702039, PMID 17974005